D-Glutamine and D-glutamate metabolism in Gardnerella vaginalis
Subsystem of 2702.488 (emmamglass/bacterialvaginosis_interactions), a genome-scale metabolic model of Gardnerella vaginalis. It holds 3 reactions and 4 genes.
The model file names no subsystems; reactions are grouped by the subsystem or pathway that their identifiers have in BiGG, VMH, KEGG or MetaCyc, so a group may be only a fragment of its pathway.
The model names genes by KEGG entries, such as gvg:HMPREF0421_20490. These are probably homologs, not this organism's own genes.

reaction | equation | compartment | EC | gene rule | PMID
rxn00193_c: Glutamate Racemase | L-Glutamate ⇌ D-Glutamate | cytosol | 5.1.1.3 | gvg:HMPREF0421_20490 | -
rxn02008_c: UDP-N-acetylmuramoyl-L-alanine:D-glutamate ligase(ADP-forming) | UDP-N-acetylmuramoyl-L-alanine + D-Glutamate + ATP → UDP-N-acetylmuramoyl-L-alanyl-D-glutamate + ADP + Phosphate + H+ | cytosol | 6.3.2.9 | gvg:HMPREF0421_20472 or teh:GKE56_06805 | -
rxn02286_c: UDP-N-acetylmuramate:L-alanine ligase (ADP-forming) | ATP + L-Alanine + UDP-MurNAc → ADP + Phosphate + H+ + UDP-N-acetylmuramoyl-L-alanine | cytosol | 6.3.2.8 | gvg:HMPREF0421_20475 | -